Nitrogen cycle - Neisseria dentiae
KEGG pathway ndn01310
Organism: Neisseria dentiae (Prokaryotes > Bacteria > Betaproteobacteria > Neisseria)
Derived from the reference map by orthology, which does not show that the pathway is active here.
Class: Pathway map

This map is essentially the same as map00910 Nitrogen metabolism, but an emphasis here is how chemical compounds are transformed as a biogeochemical cycle and how different microorganisms are involved in specific transformation processes represented by KEGG module M numbers. They include: nitrogen fixation of converting atmospheric nitrogen to ammonia by diazotrophs, such as Rhizobium and Klebsiella, nitrification or oxidation of ammonia to nitrite and nitrate by denitrifying bacteria, such as Nitrosospira, denitrification or reduction of nitrate ultimately to molecular nitrogen by denitrifying bacteria, such as Pseudomonas, dissimilatory nitrate reduction from nitrate to ammonia by many bacteria including Enterobacteria, and annamox or anaerobic ammonium oxidation for conversion of nitrite and ammonium ion directly to molecular nitrogen by certain Planctomycetota. In the nitrogen cycle, eukaryotes are involved only in the energy-consuming assimilatory nitrate reduction. More details of organism groups responsible for each transformation step can be viewed from Taxonomy mapping.

Denitrification, nitrate => nitrogen (module M00529, partly present)
1. Nitrate => Nitrite. Nitrite + Acceptor + H2O <=> Nitrate + Reduced acceptor (R00798, EC 1.7.99.-). Catalysed by nitrate reductase / nitrite oxidoreductase, alpha subunit: H3L92_11660; nitrate reductase / nitrite oxidoreductase, beta subunit: narH (H3L92_11620); nitrate reductase gamma subunit: narI (H3L92_11630).
2. Nitrite => Nitric oxide. Nitric oxide + H2O + Ferricytochrome c <=> Nitrite + Ferrocytochrome c + H+ (R00783, EC 1.7.2.1). Catalysed by nitrite reductase (NO-forming): nirK (H3L92_06185). Alternatively: Nitric oxide + H2O + Oxidized azurin <=> Nitrite + Reduced azurin + H+ (R00785, EC 1.7.2.1). Catalysed by nitrite reductase (NO-forming): nirK.
3. Nitric oxide => Nitrous oxide. 2 Nitric oxide + 2 Ferrocytochrome c + 2 H+ <=> Nitrous oxide + 2 Ferricytochrome c + H2O (R00294, EC 1.7.2.5). Catalysed by nitric oxide reductase subunit B: H3L92_06190.
4. Nitrous oxide => Nitrogen. Reaction R02804. No gene is listed for this step.

Further reactions
* Nitrate => Nitrite. Nitrate + Hydroquinone <=> Nitrite + Quinone + H2O (R09497, EC 1.7.5.1). Catalysed by nitrate reductase / nitrite oxidoreductase, alpha subunit: H3L92_11660; nitrate reductase / nitrite oxidoreductase, beta subunit: narH; nitrate reductase gamma subunit: narI.
